Thiamine metabolism in Gardnerella vaginalis (strain HMP9231)
Subsystem of Path2Models BMID000000142176, a genome-scale metabolic model of Gardnerella vaginalis (strain HMP9231). It holds 8 reactions and 6 genes.
The model assigns no subsystems; reactions are grouped by the KEGG pathway of their KEGG reaction, so a group may be only a fragment of its pathway. Arrows are two-way because the pipeline did not curate directions.

1. ATP:thiamine-diphosphate phosphotransferase, EC 2.7.4.15, 2.7.6.2
   Thiamin triphosphate + ADP <=> ATP + Thiamine diphosphate  (intracellular)
   Genes: HMPREF9231_0371

2. ATP:thiamine diphosphotransferase, EC 2.7.6.2
   H(+) + AMP + Thiamine diphosphate <=> ATP + Thiamine  (intracellular)
   Genes: HMPREF9231_0371

3. Thiamin hydrolase, EC 3.5.99.2
   H2O + Thiamine <=> H(+) + 4-amino-5-hydroxymethyl-2-methylpyrimidine + 5-(2-hydroxyethyl)-4-methylthiazole  (intracellular)
   Genes: HMPREF9231_0569

4. R03472
   4-amino-5-hydroxymethyl-2-methylpyrimidine <=> 5-amino-1-(5-phosphonato-D-ribosyl)imidazol-3-ium  (intracellular)
   Genes: HMPREF9231_0926

5. ATP:4-methyl-5-(2-hydroxyethyl)-thiazole 2-phosphotransferase, EC 2.7.1.50
   H(+) + ADP + 4-methyl-5-(2-phosphonatooxyethyl)thiazole(2-) <=> ATP + 5-(2-hydroxyethyl)-4-methylthiazole  (intracellular)
   Genes: HMPREF9231_0999

6. Thiamin-triphosphate phosphohydrolase, EC 3.6.1.28
   Thiamin triphosphate + H2O <=> H(+) + Thiamine diphosphate + phosphate  (intracellular)
   Genes: HMPREF9231_0371

7. glycine oxidase, EC 1.4.3.19
   2-iminoacetate <=> glycine  (intracellular)
   Genes: HMPREF9231_1298

8. L-cysteine:[ThiI] sulfurtransferase, EC 2.8.1.7
   L-cysteine zwitterion + [Enzyme]-cysteine <=> L-alanine zwitterion + [Enzyme]-S-sulfanylcysteine  (intracellular)
   Genes: HMPREF9231_1026